Bifidobacterium_SEED_model (itsamit/BovineGut): Thiamine metabolism
Organism: an organism or community that the file does not name
5 reactions and 4 genes.
The model file names no subsystems; reactions are grouped by the subsystem or pathway that their identifiers have in BiGG, VMH, KEGG or MetaCyc, so a group may be only a fragment of its pathway.

- ATP + Toxopyrimidine <=> ADP + H+ + 4-Amino-5-phosphomethyl-2-methylpyrimidine in the cytosol_0. ATP:4-amino-5-hydroxymethyl-2-methylpyrimidine 5-phosphotransferase (EC 2.7.1.49), encoded by fig|6666666.1104739.peg.641.
- ATP + H+ + 4-Amino-5-phosphomethyl-2-methylpyrimidine <=> ADP + 4-Amino-2-methyl-5-diphosphomethylpyrimidine in the cytosol_0. ATP:4-amino-2-methyl-5-phosphomethylpyrimidine phosphotransferase (EC 2.7.4.7), encoded by fig|6666666.1104739.peg.641.
- ATP + Thiamin <=> AMP + TPP + H+ in the cytosol_0. ATP thiamine diphosphotransferase (EC 2.7.6.2), encoded by fig|6666666.1104739.peg.549.
- Pyruvate + H+ + Glyceraldehyde3-phosphate => CO2 + 1-deoxy-D-xylulose5-phosphate in the cytosol_0. 1-Deoxy-D-xylulose-5-phosphate pyruvate-lyase (carboxylating) (EC 2.2.1.7), encoded by fig|6666666.1104739.peg.760.
- ATP + 4-Methyl-5--2-hydroxyethyl-thiazole <=> ADP + H+ + 4-Methyl-5--2-phosphoethyl-thiazole in the cytosol_0. ATP:4-methyl-5-(2-hydroxyethyl)-thiazole 2-phosphotransferase (EC 2.7.1.50), encoded by fig|6666666.1104739.peg.639.

Genes: fig|6666666.1104739.peg.641, fig|6666666.1104739.peg.549, fig|6666666.1104739.peg.760, fig|6666666.1104739.peg.639